AGORA2 Lachnoclostridium nov ERR1022387: Pyrimidine synthesis
Organism: Lachnoclostridium nov ERR1022387
12 reactions and 19 genes.
Reactions are grouped by the subsystem they have in other AGORA2 strains.

- 2 ATP + L-glutamine + H2O + Bicarbonate -> 2 ADP + Carbamoyl phosphate + L-glutamate + 2 H+ + phosphate in the cytoplasm. Carbamoyl-Phosphate Synthase (Glutamine-Hydrolysing) (EC 6.3.5.5), encoded by ERR1022387.contigs.RAST.CDS.180 and ERR1022387.contigs.RAST.CDS.181.
- L-aspartate + Carbamoyl phosphate -> N-Carbamoyl-L-aspartate + H+ + phosphate in the cytoplasm. aspartate carbamoyltransferase (EC 2.1.3.2), encoded by ERR1022387.contigs.RAST.CDS.1638 or ERR1022387.contigs.RAST.CDS.1637.
- (S)-dihydroorotate + H2O <-> N-Carbamoyl-L-aspartate + H+ in the cytoplasm. Dihydroorotase (EC 3.5.2.3), encoded by ERR1022387.contigs.RAST.CDS.625.
- ATP + L-glutamine + H2O + UTP -> ADP + CTP + L-glutamate + 2 H+ + phosphate in the cytoplasm. CTP Synthase (Glutamine) (EC 6.3.4.2), encoded by ERR1022387.contigs.RAST.CDS.1761.
- (S)-dihydroorotate + Ubiquinone-8 -> Orotate + Ubiquinol-8 in the cytoplasm. dihydoorotic acid dehydrogenase (quinone8) (EC 1.3.5.2), encoded by ERR1022387.contigs.RAST.CDS.1021 and ERR1022387.contigs.RAST.CDS.1022.
- Orotate + 5-Phospho-alpha-D-ribose 1-diphosphate -> Orotidine 5-phosphate + Diphosphate in the cytoplasm. Orotidine-5-phosphate pyrophosphate phosphoribosyltransferase (EC 2.4.2.10), encoded by ERR1022387.contigs.RAST.CDS.787.
- H+ + Orotidine 5-phosphate -> CO2 + UMP in the cytoplasm. Orotidine-5-Phosphate Decarboxylase (EC 4.1.1.23), encoded by ERR1022387.contigs.RAST.CDS.1020.
- (S)-dihydroorotate + Menaquinone 8 -> Menaquinol 8 + Orotate in the cytoplasm. dihydroorotic acid (menaquinone-8) (EC 1.3.5.2), encoded by ERR1022387.contigs.RAST.CDS.1021 and ERR1022387.contigs.RAST.CDS.1022.
- ATP + Uridine -> ADP + H+ + UMP in the cytoplasm. Uridine Kinase (ATP:Uridine) (EC 2.7.1.213, 2.7.1.48), encoded by ERR1022387.contigs.RAST.CDS.2716.
- GTP + Uridine -> GDP + H+ + UMP in the cytoplasm. uridine kinase (GTP:Uridine) (EC 2.7.1.48), encoded by ERR1022387.contigs.RAST.CDS.2716.
- ITP(3-) + Uridine -> H+ + IDP(3-) + UMP in the cytoplasm. uridine kinase (ITP:Uridine) (EC 2.7.1.48), encoded by ERR1022387.contigs.RAST.CDS.2716.
- alpha-D-Ribose 5-phosphate + uracil <-> H2O + Pseudouridine 5-phosphate in the cytoplasm. yUMP synthetase (EC 4.2.1.70), encoded by ((ERR1022387.contigs.RAST.CDS.1953 or ERR1022387.contigs.RAST.CDS.1358 or ERR1022387.contigs.RAST.CDS.609) and ERR1022387.contigs.RAST.CDS.701) or (unknown gene and ERR1022387.contigs.RAST.CDS.2676 and ERR1022387.contigs.RAST.CDS.2672 and (ERR1022387.contigs.RAST.CDS.1012 or ERR1022387.contigs.RAST.CDS.38) and unknown genes.

Genes: ERR1022387.contigs.RAST.CDS.1638, ERR1022387.contigs.RAST.CDS.1637, ERR1022387.contigs.RAST.CDS.180, ERR1022387.contigs.RAST.CDS.181, ERR1022387.contigs.RAST.CDS.1761, ERR1022387.contigs.RAST.CDS.1021, ERR1022387.contigs.RAST.CDS.1022, ERR1022387.contigs.RAST.CDS.625, ERR1022387.contigs.RAST.CDS.1020, ERR1022387.contigs.RAST.CDS.787, ERR1022387.contigs.RAST.CDS.2716, ERR1022387.contigs.RAST.CDS.1953, ERR1022387.contigs.RAST.CDS.1358, ERR1022387.contigs.RAST.CDS.609, ERR1022387.contigs.RAST.CDS.701, ERR1022387.contigs.RAST.CDS.2676, ERR1022387.contigs.RAST.CDS.2672, ERR1022387.contigs.RAST.CDS.1012, ERR1022387.contigs.RAST.CDS.38